One subsystem of Ectocarpus_Saccharina_orthofinder (natJimenez/eukaryo_methods), a genome-scale metabolic model of an organism or community that the file does not name: 8 reactions and 17 genes.

1. RXN-16112
   3-oxo adrenoyl-CoA + NADPH + H+ => (3R)-hydroxy-adrenoyl-CoA + NADP+  (cytosol)
   Genes: CBJ30207.1

2. RXN-16113
   (3R)-hydroxy-adrenoyl-CoA => H2O + trans-adre-2-enoyl-CoA  (cytosol)
   Genes: (CBJ30081.1) or (CBJ26346.1)

3. RXN-17109
   3-oxo-tetracosatetraenoyl-CoA + NADPH + H+ => NADP+ + (3R)-hydroxy-tetracosatetraenoyl-CoA  (cytosol)
   Genes: CBJ30207.1

4. RXN-17110
   (3R)-hydroxy-tetracosatetraenoyl-CoA => (2E,9Z,12Z,15Z,18Z)-tetracosa-2,9,12,15,18-pentaenoyl-CoA + H2O  (cytosol)
   Genes: (CBJ30081.1) or (CBJ26346.1)

5. RXN-17112
   (9Z,12Z,15Z,18Z)-tetracosatetraenoyl-CoA + 2 a ferrocytochrome b5 + oxygen + 2 H+ => (6Z,9Z,12Z,15Z,18Z)-tetracosapentaenoyl-CoA + 2 H2O + 2 a ferricytochrome b5  (cytosol)
   Genes: CBN74970.1

6. (6Z,9Z,12Z,15Z,18Z)-tetracosapentaenoyl-CoA oxidase
   (6Z,9Z,12Z,15Z,18Z)-tetracosapentaenoyl-CoA + oxygen => (2E,6Z,9Z,12Z,15Z,18Z)-tetracosahexaenoyl-CoA + hydrogen peroxide  (cytosol)
   Genes: (CBJ32605.1) or (CBN76282.1) or (CBN78251.1) or (CBJ32603.1)

7. (2E,6Z,9Z,12Z,15Z,18Z)-tetracosahexaenoyl-CoA hydratase
   (2E,6Z,9Z,12Z,15Z,18Z)-tetracosahexaenoyl-CoA + H2O => (3S)-hydroxy-(6Z,9Z,12Z,15Z,18Z)-tetracosapentaenoyl-CoA  (cytosol)
   Genes: (CBJ30498.1) or (CBJ32128.1) or (CBJ27233.1) or (CBN74616.1) or (CBJ25979.1)

8. acetyl-CoA C-acyltransferase
   3-oxo-(6Z,9Z,12Z,15Z,18Z)-tetracosapentaenoyl-CoA + coenzyme A => acetyl-CoA + (4Z,7Z,10Z,13Z,16Z)-docosapentaenoyl-CoA  (cytosol)
   Genes: (CBJ28102.1) or (CBJ49265.1) or (CBJ26972.1) or (CBN74299.1)

Subsystem: (4Z,7Z,10Z,13Z,16Z)-docosapentaenoate biosynthesis (6-desaturase)